One subsystem of Lactobacillus aviarius strain UMNLAv10 (Tjmoutinho/Lactobacillus), a genome-scale metabolic model of Ligilactobacillus aviarius: 21 reactions and 25 genes.
The model file names no subsystems; reactions are grouped by the subsystem or pathway that their identifiers have in BiGG, VMH, KEGG or MetaCyc, so a group may be only a fragment of its pathway.

- Oxaloacetate + ITP <=> CO2 + Phosphoenolpyruvate + IDP in the cytosol. ITP:oxaloacetate carboxy-lyase (adding ITP; phosphoenolpyruvate-forming) (EC 4.1.1.32), encoded by 1606__SBML_DOT:SBML_DOT__peg_._1372.
- ATP + Pyruvate <=> ADP + Phosphoenolpyruvate + H+ in the cytosol. ATP:pyruvate 2-O-phosphotransferase (EC 2.7.1.40), encoded by 1606__SBML_DOT:SBML_DOT__peg_._1304.
- 2-Phospho-D-glycerate <=> H2O + Phosphoenolpyruvate in the cytosol. 2-phospho-D-glycerate hydro-lyase (phosphoenolpyruvate-forming) (EC 4.2.1.11), encoded by 1606__SBML_DOT:SBML_DOT__peg_._142 or 1606__SBML_DOT:SBML_DOT__peg_._606.
- H2O + Salicin-6P => beta-D-Glucose 6-phosphate + Saligenin in the cytosol. Salicin 6-phosphate glucohydrolase (EC 3.2.1.86), encoded by 1606__SBML_DOT:SBML_DOT__peg_._727 or 1606__SBML_DOT:SBML_DOT__peg_._727.
- beta-D-Glucose 6-phosphate <=> D-fructose-6-phosphate in the cytosol. beta-D-Glucose 6-phosphate ketol-isomerase (EC 5.3.1.9), encoded by 1606__SBML_DOT:SBML_DOT__peg_._1499.
- ATP + beta-D-Glucose <=> ADP + H+ + beta-D-Glucose 6-phosphate in the cytosol. ATP:beta-D-glucose 6-phosphotransferase (EC 2.7.1.1, 2.7.1.2), encoded by 1606__SBML_DOT:SBML_DOT__peg_._1381.
- D-glucose-6-phosphate <=> beta-D-Glucose 6-phosphate in the cytosol. alpha-D-Glucose 6-phosphate ketol-isomerase (EC 5.1.3.15, 5.3.1.9), encoded by 1606__SBML_DOT:SBML_DOT__peg_._1499.
- NAD + Phosphate + Glyceraldehyde3-phosphate <=> NADH + H+ + 1,3-Bisphospho-D-glycerate in the cytosol. D-Glyceraldehyde-3-phosphate:NAD+ oxidoreductase(phosphorylating) (EC 1.2.1.12, 1.2.1.59), encoded by 1606__SBML_DOT:SBML_DOT__peg_._139 or 1606__SBML_DOT:SBML_DOT__peg_._1523 or 1606__SBML_DOT:SBML_DOT__peg_._34 or 1606__SBML_DOT:SBML_DOT__peg_._623 or 1606__SBML_DOT:SBML_DOT__peg_._914.
- ATP + 3-Phosphoglycerate <=> ADP + 1,3-Bisphospho-D-glycerate in the cytosol. ATP:3-phospho-D-glycerate 1-phosphotransferase (EC 2.7.2.3), encoded by 1606__SBML_DOT:SBML_DOT__peg_._140.
- H+ + 1,3-Bisphospho-D-glycerate <=> DPG in the cytosol. 3-phospho-D-glycerate 1,2-phosphomutase (EC 5.4.2.1, 5.4.2.4), encoded by 1606__SBML_DOT:SBML_DOT__peg_._1490.
- Oxaloacetate + GTP => CO2 + GDP + Phosphoenolpyruvate in the cytosol. GTP:oxaloacetate carboxy-lyase (adding GTP;phosphoenolpyruvate-forming) (EC 4.1.1.32), encoded by 1606__SBML_DOT:SBML_DOT__peg_._1372.
- NAD + L-Lactate <=> NADH + Pyruvate + H+ in the cytosol. (S)-Lactate:NAD+ oxidoreductase (EC 1.1.1.27), encoded by 1606__SBML_DOT:SBML_DOT__peg_._1450 or 1606__SBML_DOT:SBML_DOT__peg_._1450.
- Pyruvate + TPP + H+ => CO2 + 2-Hydroxyethyl-ThPP in the cytosol. pyruvate:thiamin diphosphate acetaldehydetransferase (decarboxylating) (EC 1.2.4.1, 2.2.1.6, 4.1.1.1), encoded by 1606__SBML_DOT:SBML_DOT__peg_._728 or (1606__SBML_DOT:SBML_DOT__peg_._1346 and 1606__SBML_DOT:SBML_DOT__peg_._1347) or 1606__SBML_DOT:SBML_DOT__peg_._728.
- Lipoamide + 2-Hydroxyethyl-ThPP <=> TPP + S-Acetyldihydrolipoamide in the cytosol. 2-(alpha-Hydroxyethyl)thiamine diphosphate:lipoamide (EC 1.2.4.1), encoded by 1606__SBML_DOT:SBML_DOT__peg_._1346 and 1606__SBML_DOT:SBML_DOT__peg_._1347.
- TPP + Acetaldehyde <=> 2-Hydroxyethyl-ThPP in the cytosol. rxn00544 (EC 4.1.1.1), encoded by 1606__SBML_DOT:SBML_DOT__peg_._728 or 1606__SBML_DOT:SBML_DOT__peg_._728.
- Acetyl-CoA + Dihydrolipoamide <=> CoA + S-Acetyldihydrolipoamide in the cytosol. acetyl-CoA:enzyme N6-(dihydrolipoyl)lysine S-acetyltransferase (EC 2.3.1.12), encoded by 1606__SBML_DOT:SBML_DOT__peg_._1345.
- Glyceraldehyde3-phosphate <=> Glycerone-phosphate in the cytosol. D-glyceraldehyde-3-phosphate aldose-ketose-isomerase (EC 5.3.1.1), encoded by 1606__SBML_DOT:SBML_DOT__peg_._141.
- H2O + Arbutin-6P => Quinol + beta-D-Glucose 6-phosphate in the cytosol. Arbutin 6-phosphate glucohydrolase (EC 3.2.1.86), encoded by 1606__SBML_DOT:SBML_DOT__peg_._727 or 1606__SBML_DOT:SBML_DOT__peg_._727.
- 2-Phospho-D-glycerate <=> 3-Phosphoglycerate in the cytosol. 2-Phospho-D-glycerate 2,3-phosphomutase (EC 5.4.2.1, 5.4.2.11, 5.4.2.12), encoded by 1606__SBML_DOT:SBML_DOT__peg_._1090 or 1606__SBML_DOT:SBML_DOT__peg_._300 or 1606__SBML_DOT:SBML_DOT__peg_._832.
- Glucose-1-phosphate <=> D-glucose-6-phosphate in the cytosol. alpha-D-Glucose 1-phosphate 1,6-phosphomutase (EC 5.4.2.2, 5.4.2.5), encoded by 1606__SBML_DOT:SBML_DOT__peg_._210.
- D-Glucose <=> beta-D-Glucose in the cytosol. D-glucose 1-epimerase (EC 5.1.3.3), encoded by 1606__SBML_DOT:SBML_DOT__peg_._828.

Genes: 1606__SBML_DOT:SBML_DOT__peg_._1346, 1606__SBML_DOT:SBML_DOT__peg_._1347, 1606__SBML_DOT:SBML_DOT__peg_._1372, 1606__SBML_DOT:SBML_DOT__peg_._728, 1606__SBML_DOT:SBML_DOT__peg_._1304, 1606__SBML_DOT:SBML_DOT__peg_._727, 1606__SBML_DOT:SBML_DOT__peg_._139, 1606__SBML_DOT:SBML_DOT__peg_._1523, 1606__SBML_DOT:SBML_DOT__peg_._34, 1606__SBML_DOT:SBML_DOT__peg_._623, 1606__SBML_DOT:SBML_DOT__peg_._914, 1606__SBML_DOT:SBML_DOT__peg_._1499, 1606__SBML_DOT:SBML_DOT__peg_._1450, 1606__SBML_DOT:SBML_DOT__peg_._141, 1606__SBML_DOT:SBML_DOT__peg_._1345, 1606__SBML_DOT:SBML_DOT__peg_._1381, 1606__SBML_DOT:SBML_DOT__peg_._140, 1606__SBML_DOT:SBML_DOT__peg_._1090, 1606__SBML_DOT:SBML_DOT__peg_._300, 1606__SBML_DOT:SBML_DOT__peg_._832, 1606__SBML_DOT:SBML_DOT__peg_._142, 1606__SBML_DOT:SBML_DOT__peg_._606, 1606__SBML_DOT:SBML_DOT__peg_._1490, 1606__SBML_DOT:SBML_DOT__peg_._210, 1606__SBML_DOT:SBML_DOT__peg_._828

Subsystem: Glycolysis / Gluconeogenesis